Path2Models BMID000000140409: Taurine and hypotaurine metabolism
Organism: Shewanella oneidensis (strain MR-1)
7 reactions and 14 genes.
The model assigns no subsystems; reactions are grouped by the KEGG pathway of their KEGG reaction, so a group may be only a fragment of its pathway. Arrows are two-way because the pipeline did not curate directions.

- H2O + L-alanine zwitterion + NAD(+) <-> H(+) + NADH(2-) + NH4(+) + pyruvate in the intracellular. L-Alanine:NAD+ oxidoreductase (deaminating) (EC 1.4.1.1), encoded by SO_2304 or SO_2483 or SO_4343. KEGG R00396.
- H2O + NAD(+) + L-glutamate <-> H(+) + NADH(2-) + NH4(+) + 2-oxoglutarate in the intracellular. L-glutamate:NAD+ oxidoreductase (deaminating) (EC 1.4.1.2, 1.4.1.3, 1.4.1.4), encoded by SO_2593 or SO_1324 or SO_1325 or SO_2406. KEGG R00243.
- CoA + acetyl phosphate(2-) <-> acetyl-CoA(4-) + phosphate in the intracellular. acetyl-CoA:phosphate acetyltransferase (EC 2.3.1.8), encoded by SO_2916 or MetaCyc_GK2N_7314_MONOMER. KEGG R00230.
- H(+) + L-cysteate(1-) <-> CO(2) + taurine in the intracellular. 3-Sulfo-L-alanine carboxy-lyase (taurine-forming) (EC 4.1.1.-, 4.1.1.15, 4.1.1.29), encoded by SO_1769. KEGG R01682.
- H(+) + 3-sulfino-L-alanine <-> CO(2) + hypotaurine zwitterion in the intracellular. 3-Sulfino-L-alanine carboxy-lyase (EC 4.1.1.15, 4.1.1.29), encoded by SO_1769. KEGG R02466.
- taurine + (5-L-Glutamyl)-peptide <-> a peptide + 5-Glutamyl-taurine in the intracellular. (5-L-glutamyl)-peptide:taurine 5-glutamyltransferase (EC 2.3.2.2), encoded by SO_0741 or SO_1952. KEGG R01687.
- acetyl phosphate(2-) + ADP <-> acetate + ATP in the intracellular. ATP:acetate phosphotransferase (EC 2.7.2.1, 2.7.2.15), encoded by SO_2915 or MetaCyc_GK2N_7313_MONOMER. KEGG R00315.

Genes: SO_2304, SO_2483, SO_4343, SO_2593, SO_1324, SO_1325, SO_2406, SO_2916, MetaCyc_GK2N_7314_MONOMER, SO_1769, SO_0741, SO_1952, SO_2915, MetaCyc_GK2N_7313_MONOMER